Bile acid recycling in Homo sapiens
Subsystem of Generic genome-scale metabolic model of Homo sapiens (WalhoutLab/eFPA), a genome-scale metabolic model of Homo sapiens. It holds 33 reactions and 16 genes.

reaction | equation | compartment | EC | gene rule | PMID
Steryl-Sulfatase | H2O + sulfoglycolithocholate => glycolithocholate + H+ + sulfate | cytosol | 3.1.6.2 | STS | 1606923, 10049998
HMR_1848 | AMP + choloyl-CoA + PPi <=> ATP + cholate + CoA | endoplasmic reticulum | 6.2.1.7 | SLC27A5 or SLC27A2 | 10749848, 10884298, 438652
HMR_1875 | cholate [extracellular] + GSH [cytosol] + HCO3- [cytosol] <=> cholate [cytosol] + GSH [extracellular] + HCO3- [extracellular] | several | - | SLC7A9 or SLCO1A2 or SLCO1B3 | 11076394, 11076396, 14579113
HMR_1880 | cholate [extracellular] + glutathionyl-leukotriene C4 [cytosol] + HCO3- [cytosol] <=> cholate [cytosol] + glutathionyl-leukotriene C4 [extracellular] + HCO3- [extracellular] | several | - | SLC7A9 or SLCO1A2 or SLCO1B3 | 11076394, 11076396, 14579113
HMR_1881 | cholate [extracellular] + HCO3- [cytosol] + S-glutathionyl-2-4-dinitrobenzene [cytosol] <=> cholate [cytosol] + HCO3- [extracellular] + S-glutathionyl-2-4-dinitrobenzene [extracellular] | several | - | SLC7A9 or SLCO1A2 or SLCO1B3 | 11076394, 11076396, 14579113
HMR_1882 | cholate [extracellular] + HCO3- [cytosol] + S-glutathionyl-ethacrynic acid [cytosol] <=> cholate [cytosol] + HCO3- [extracellular] + S-glutathionyl-ethacrynic acid [extracellular] | several | - | SLC7A9 or SLCO1A2 or SLCO1B3 | 11076394, 11076396, 14579113
HMR_1876 | glycocholate [extracellular] + GSH [cytosol] + HCO3- [cytosol] <=> glycocholate [cytosol] + GSH [extracellular] + HCO3- [extracellular] | several | - | SLC7A9 or SLCO1A2 or SLCO1B3 | 11076394, 11076396, 14579113
HMR_1868 | ATP [cytosol] + glycocholate [cytosol] + H2O [cytosol] => ADP [cytosol] + glycocholate [extracellular] + H+ [cytosol] + Pi [cytosol] | several | - | ABCB11 or ABCC3 or ABCC4 or SLC51A or SLC51B or ABCC11 | 12663868, 17404808, 11076396
HMR_1862 | glycocholate [extracellular] + Na+ [extracellular] => glycocholate [cytosol] + Na+ [cytosol] | several | - | SLC10A1 or SLC10A2 | 15297262
HMR_1883 | glutathionyl-leukotriene C4 [cytosol] + glycocholate [extracellular] + HCO3- [cytosol] <=> glutathionyl-leukotriene C4 [extracellular] + glycocholate [cytosol] + HCO3- [extracellular] | several | - | SLC7A9 or SLCO1A2 or SLCO1B3 | 11076394, 11076396, 14579113
HMR_1886 | chenodiol [extracellular] + glutathionyl-leukotriene C4 [cytosol] + HCO3- [cytosol] <=> chenodiol [cytosol] + glutathionyl-leukotriene C4 [extracellular] + HCO3- [extracellular] | several | - | SLC7A9 or SLCO1A2 or SLCO1B3 | 11076394, 11076396, 14579113
HMR_1853 | ATP [cytosol] + chenodiol [cytosol] + H2O [cytosol] => ADP [cytosol] + chenodiol [extracellular] + H+ [cytosol] + Pi [cytosol] | several | - | ABCC2 or ABCC1 | 14716480, 15209530, 15297262
HMR_1864 | chenodiol [extracellular] + 2 Na+ [extracellular] => chenodiol [cytosol] + 2 Na+ [cytosol] | several | - | SLC10A1 or SLC10A2 | 11076396, 11819755, 17404808, 6384004
HMR_1887 | chenodiol [extracellular] + HCO3- [cytosol] + S-glutathionyl-2-4-dinitrobenzene [cytosol] <=> chenodiol [cytosol] + HCO3- [extracellular] + S-glutathionyl-2-4-dinitrobenzene [extracellular] | several | - | SLC7A9 or SLCO1A2 or SLCO1B3 | 11076394, 11076396, 14579113
HMR_1888 | chenodiol [extracellular] + HCO3- [cytosol] + S-glutathionyl-ethacrynic acid [cytosol] <=> chenodiol [cytosol] + HCO3- [extracellular] + S-glutathionyl-ethacrynic acid [extracellular] | several | - | SLC7A9 or SLCO1A2 or SLCO1B3 | 11076394, 11076396, 14579113
HMR_1877 | GSH [cytosol] + HCO3- [cytosol] + taurocholate [extracellular] <=> GSH [extracellular] + HCO3- [extracellular] + taurocholate [cytosol] | several | - | SLC7A9 or SLCO1A2 or SLCO1B3 | 11076394, 11076396, 14579113
HMR_1879 | GSH [cytosol] + HCO3- [cytosol] + taurochenodeoxycholate [extracellular] <=> GSH [extracellular] + HCO3- [extracellular] + taurochenodeoxycholate [cytosol] | several | - | SLC7A9 or SLCO1A2 or SLCO1B3 | 11076394, 11076396, 14579113
HMR_1884 | glycocholate [extracellular] + HCO3- [cytosol] + S-glutathionyl-2-4-dinitrobenzene [cytosol] <=> glycocholate [cytosol] + HCO3- [extracellular] + S-glutathionyl-2-4-dinitrobenzene [extracellular] | several | - | SLC7A9 or SLCO1A2 or SLCO1B3 | 11076394, 11076396, 14579113
HMR_1885 | glycocholate [extracellular] + HCO3- [cytosol] + S-glutathionyl-ethacrynic acid [cytosol] <=> glycocholate [cytosol] + HCO3- [extracellular] + S-glutathionyl-ethacrynic acid [extracellular] | several | - | SLC7A9 or SLCO1A2 or SLCO1B3 | 11076394, 11076396, 14579113
HMR_1889 | glutathionyl-leukotriene C4 [cytosol] + HCO3- [cytosol] + taurocholate [extracellular] <=> glutathionyl-leukotriene C4 [extracellular] + HCO3- [extracellular] + taurocholate [cytosol] | several | - | SLC7A9 or SLCO1A2 or SLCO1B3 | 11076394, 11076396, 14579113
HMR_1892 | glutathionyl-leukotriene C4 [cytosol] + HCO3- [cytosol] + taurochenodeoxycholate [extracellular] <=> glutathionyl-leukotriene C4 [extracellular] + HCO3- [extracellular] + taurochenodeoxycholate [cytosol] | several | - | SLC7A9 or SLCO1A2 or SLCO1B3 | 11076394, 11076396, 14579113
HMR_1890 | HCO3- [cytosol] + S-glutathionyl-2-4-dinitrobenzene [cytosol] + taurocholate [extracellular] <=> HCO3- [extracellular] + S-glutathionyl-2-4-dinitrobenzene [extracellular] + taurocholate [cytosol] | several | - | SLC7A9 or SLCO1A2 or SLCO1B3 | 11076394, 11076396, 14579113
HMR_1891 | HCO3- [cytosol] + S-glutathionyl-ethacrynic acid [cytosol] + taurocholate [extracellular] <=> HCO3- [extracellular] + S-glutathionyl-ethacrynic acid [extracellular] + taurocholate [cytosol] | several | - | SLC7A9 or SLCO1A2 or SLCO1B3 | 11076394, 11076396, 14579113
HMR_1893 | HCO3- [cytosol] + S-glutathionyl-2-4-dinitrobenzene [cytosol] + taurochenodeoxycholate [extracellular] <=> HCO3- [extracellular] + S-glutathionyl-2-4-dinitrobenzene [extracellular] + taurochenodeoxycholate [cytosol] | several | - | SLC7A9 or SLCO1A2 or SLCO1B3 | 11076394, 11076396, 14579113
HMR_1894 | HCO3- [cytosol] + S-glutathionyl-ethacrynic acid [cytosol] + taurochenodeoxycholate [extracellular] <=> HCO3- [extracellular] + S-glutathionyl-ethacrynic acid [extracellular] + taurochenodeoxycholate [cytosol] | several | - | SLC7A9 or SLCO1A2 or SLCO1B3 | 11076394, 11076396, 14579113
HMR_1872 | ATP [cytosol] + H2O [cytosol] + taurochenodeoxycholate [cytosol] => ADP [cytosol] + H+ [cytosol] + Pi [cytosol] + taurochenodeoxycholate [extracellular] | several | - | ABCB11 or ABCC1 or ABCC3 or ABCC4 or SLC51A or SLC51B | 12663868, 17404808, 11076396
HMR_1866 | 2 Na+ [extracellular] + taurochenodeoxycholate [extracellular] => 2 Na+ [cytosol] + taurochenodeoxycholate [cytosol] | several | - | SLC10A1 or SLC10A2 | 11076396, 11819755, 17404808, 6384004
HMR_1870 | ATP [cytosol] + H2O [cytosol] + taurocholate [cytosol] => ADP [cytosol] + H+ [cytosol] + Pi [cytosol] + taurocholate [extracellular] | several | - | ABCB11 or ABCC3 or ABCC4 or SLC51A or SLC51B or ABCC11 | 12663868, 17404808, 11076396
HMR_1865 | 2 Na+ [extracellular] + taurocholate [extracellular] => 2 Na+ [cytosol] + taurocholate [cytosol] | several | - | SLC10A1 or SLC10A2 | 11076396, 11819755, 17404808, 6384004
HMR_1863 | glycocholate [extracellular] + 2 Na+ [extracellular] => glycocholate [cytosol] + 2 Na+ [cytosol] | several | - | SLC10A1 or SLC10A2 | 11076396, 11819755, 17404808, 6384004
HMR_1896 | ATP [cytosol] + bilirubin-bisglucuronoside [cytosol] + H2O [cytosol] => ADP [cytosol] + bilirubin-bisglucuronoside [extracellular] + H+ [cytosol] + Pi [cytosol] | several | - | ABCC2 or ABCC1 or ABCC3 | 16983557, 16847695
HMR_1867 | glycochenodeoxycholate [extracellular] + 2 Na+ [extracellular] => glycochenodeoxycholate [cytosol] + 2 Na+ [cytosol] | several | - | SLC10A1 or SLC10A2 | 11076396, 11819755, 17404808, 6384004
HMR_1874 | ATP [cytosol] + glycochenodeoxycholate [cytosol] + H2O [cytosol] => ADP [cytosol] + glycochenodeoxycholate [extracellular] + H+ [cytosol] + Pi [cytosol] | several | - | ABCB11 or ABCC3 or ABCC4 or SLC51A or SLC51B | 12663868, 17404808, 11076396

Genes: STS, SLC27A5, SLC27A2, ABCC2, ABCC1, SLC10A1, SLC10A2, ABCB11, ABCC3, ABCC4, SLC51A, SLC51B, ABCC11, SLC7A9, SLCO1A2, SLCO1B3